One subsystem of 1392476.3 (emmamglass/PATHGENN), a genome-scale metabolic model of Staphylococcus aureus subsp. aureus 6850: 40 reactions and 17 genes.
The model file names no subsystems; reactions are grouped by the subsystem or pathway that their identifiers have in BiGG, VMH, KEGG or MetaCyc, so a group may be only a fragment of its pathway.
Gene identifiers with a prefix, such as suu:M013TW_1713, appear to be sequence matches in KEGG and can belong to other species.

1. ACCOACr, EC 6.4.1.2
   H2CO3 + ATP + Acetyl-CoA → ADP + Phosphate + H+ + Malonyl-CoA  (cytosol)
   Genes: suu:M013TW_1713 or sam:MW1480 or saue:RSAU_001468 or sau:SA1357 or suu:M013TW_1626 or sar:SAR1778

2. FabD, EC 2.3.1.39, 2.3.1.85, 2.3.1.86
   Malonyl-CoA + ACP + H+ ⇌ Malonyl-acyl-carrierprotein- + CoA  (cytosol)
   Genes: saue:RSAU_001112

3. 3-oxo-hexanoyl-[acyl-carrier protein] synthase, EC 2.3.1.179, 2.3.1.180, 2.3.1.41
   Butyryl-ACP + Malonyl-acyl-carrierprotein- ⇌ 3-Oxohexanoyl-[acp] + CO2 + ACP  (cytosol)
   Genes: saue:RSAU_000859

4. 3-Hydroxyhexanoyl-[Acyl-Carrier Protein] Reductase, EC 1.1.1.100, 2.3.1.85, 2.3.1.86
   D-3-Hydroxyhexanoyl-[acp] + NADP ⇌ NADPH + 3-Oxohexanoyl-[acp]  (cytosol)
   Genes: dte:Dester_1016 or orh:Ornrh_2321 or sac:SACOL1245 or suu:M013TW_1222

5. 3-oxoacyl-[acyl-carrier-protein] synthase, EC 2.3.1.179, 2.3.1.180, 2.3.1.41
   Myristoyl-ACP + Malonyl-acyl-carrierprotein- ⇌ 3-oxohexadecanoyl-acp + CO2 + ACP  (cytosol)
   Genes: saue:RSAU_000859

6. (3R)-3-Hydroxypalmitoyl-[acyl-carrier-protein]:NADP+ oxidoreductase, EC 1.1.1.100, 2.3.1.85, 2.3.1.86
   R-3-hydroxypalmitoyl-acyl-carrierprotein- + NADP + 2 H+ ⇌ NADPH + 3-oxohexadecanoyl-acp  (cytosol)
   Genes: dte:Dester_1016 or orh:Ornrh_2321 or sac:SACOL1245 or suu:M013TW_1222

7. 3-oxo-decanoyl-[acyl-carrier protein] synthase, EC 2.3.1.179, 2.3.1.180, 2.3.1.41
   Octanoyl-ACP + Malonyl-acyl-carrierprotein- ⇌ 3-oxodecanoyl-acp + CO2 + ACP  (cytosol)
   Genes: saue:RSAU_000859

8. (3R)-3-Hydroxydecanoyl-[acyl-carrier-protein]:NADP+ oxidoreductase, EC 1.1.1.100, 2.3.1.85, 2.3.1.86
   (R)-3-Hydroxydecanoyl-[acyl-carrier protein] + NADP ⇌ NADPH + H+ + 3-oxodecanoyl-acp  (cytosol)
   Genes: dte:Dester_1016 or orh:Ornrh_2321 or sac:SACOL1245 or suu:M013TW_1222

9. Beta-Ketoacyl-Acp Synthetase, EC 2.3.1.179, 2.3.1.180, 2.3.1.41
   Dodecanoyl-ACP + Malonyl-acyl-carrierprotein- ⇌ 3-oxotetradecanoyl-acp + CO2 + ACP  (cytosol)
   Genes: saue:RSAU_000859

10. 3-Oxo-Meristoyl-[Acyl-Carrier Protein] Reductase, EC 1.1.1.100, 2.3.1.85, 2.3.1.86
   HMA + NADP ⇌ NADPH + 3-oxotetradecanoyl-acp  (cytosol)
   Genes: dte:Dester_1016 or orh:Ornrh_2321 or sac:SACOL1245 or suu:M013TW_1222

11. 3-oxo-octanoyl-[acyl-carrier protein] synthase, EC 2.3.1.179, 2.3.1.180, 2.3.1.41
   Hexanoyl-ACP + H+ + Malonyl-acyl-carrierprotein- ⇌ 3-oxooctanoyl-acp + CO2 + ACP  (cytosol)
   Genes: saue:RSAU_000859

12. (3R)-3-Hydroxyoctanoyl-[acyl-carrier-protein]:NADP+ oxidoreductase, EC 1.1.1.100, 2.3.1.85, 2.3.1.86
   (R)-3-Hydroxyoctanoyl-[acyl-carrier protein] + NADP ⇌ NADPH + H+ + 3-oxooctanoyl-acp  (cytosol)
   Genes: dte:Dester_1016 or orh:Ornrh_2321 or sac:SACOL1245 or suu:M013TW_1222

13. Acetoacetyl-[Acyl-Carrier Protein] Synthase, EC 2.3.1.179, 2.3.1.180, 2.3.1.41
   Acetyl-ACP + Malonyl-acyl-carrierprotein- ⇌ Acetoacetyl-ACP + CO2 + ACP  (cytosol)
   Genes: saue:RSAU_000859

14. (3R)-3-Hydroxybutanoyl-[acyl-carrier protein]:NADP+ oxidoreductase, EC 1.1.1.100, 2.3.1.85, 2.3.1.86
   (R)-3-Hydroxybutanoyl-[acyl-carrier protein] + NADP ⇌ NADPH + Acetoacetyl-ACP  (cytosol)
   Genes: dte:Dester_1016 or orh:Ornrh_2321 or sac:SACOL1245 or suu:M013TW_1222

15. 3-oxo-dodecanoyl-[acyl-carrier protein] synthase, EC 2.3.1.179, 2.3.1.180, 2.3.1.41
   Decanoyl-ACP + Malonyl-acyl-carrierprotein- ⇌ 3-oxododecanoyl-acp + CO2 + ACP  (cytosol)
   Genes: saue:RSAU_000859

16. 3-Oxo-Dodecanoyl-[Acyl-Carrier Protein] Reductase, EC 1.1.1.100, 2.3.1.85, 2.3.1.86
   D-3-Hydroxydodecanoyl-[acp] + NADP ⇌ NADPH + 3-oxododecanoyl-acp  (cytosol)
   Genes: dte:Dester_1016 or orh:Ornrh_2321 or sac:SACOL1245 or suu:M013TW_1222

17. 3-Oxoacyl-[Acyl-Carrier-Protein] Synthase Homolog, EC 2.3.1.-, 2.3.1.179, 2.3.1.41
   hexadecanoyl-acp + H+ + Malonyl-acyl-carrierprotein- ⇌ 3-Oxostearoyl-[acp] + CO2 + ACP  (cytosol)
   Genes: saue:RSAU_000859

18. Oleoyl-[acyl-carrier-protein] hydrolase, EC 2.3.1.85, 3.1.2.14
   H2O + hexadecanoyl-acp ⇌ Palmitate + ACP  (cytosol)

19. Acyl-Coenzyme A Ligase, EC 6.2.1.3
   Palmitate + ATP + CoA → Palmitoyl-CoA + PPi + AMP + H+  (cytosol)
   Genes: saue:RSAU_000528 or bgm:CAL15_20670 or saue:RSAU_000179

20. Fatty-Acid Synthase, EC 2.3.1.85, 2.3.1.86, 4.2.1.58
   (R)-3-Hydroxyoctanoyl-[acyl-carrier protein] ⇌ (2E)-Octenoyl-[acp] + H2O  (cytosol)
   Genes: sau:SA1901

21. Enoyl-[Acyl-Carrier-Protein] Reductase (Nadph) (N-C8:0), EC 1.3.1.10, 1.3.1.39, 2.3.1.85
   NADPH + H+ + (2E)-Octenoyl-[acp] ⇌ NADP + Octanoyl-ACP  (cytosol)
   Genes: sau:SA0869

22. Trans Oct-2-Enoyl-[Acp] Reductase, EC 1.3.1.9, 2.3.1.86
   NAD + Octanoyl-ACP ⇌ NADH + H+ + (2E)-Octenoyl-[acp]  (cytosol)
   Genes: sau:SA0869

23. Fatty-Acid Synthase, EC 2.3.1.85, 2.3.1.86, 4.2.1.58
   D-3-Hydroxyhexanoyl-[acp] ⇌ (2E)-Hexenoyl-[acp] + H2O  (cytosol)
   Genes: sau:SA1901

24. Enoyl-[Acyl-Carrier-Protein] Reductase (Nadph) (N-C6:0), EC 1.3.1.10, 1.3.1.39, 2.3.1.85
   NADPH + H+ + (2E)-Hexenoyl-[acp] ⇌ NADP + Hexanoyl-ACP  (cytosol)
   Genes: sau:SA0869

25. Trans Hex-2-Enoyl-[Acp]-Reductase, EC 1.3.1.9, 2.3.1.86
   NAD + Hexanoyl-ACP ⇌ NADH + H+ + (2E)-Hexenoyl-[acp]  (cytosol)
   Genes: sau:SA0869

26. Fatty-Acid Synthase, EC 2.3.1.85, 2.3.1.86, 4.2.1.58
   (R)-3-Hydroxydecanoyl-[acyl-carrier protein] ⇌ (2E)-Decenoyl-[acp] + H2O + H+  (cytosol)
   Genes: sau:SA1901

27. 2enoyl-acp reductase (c10:0), EC 1.3.1.9, 2.3.1.86
   NAD + Decanoyl-ACP ⇌ NADH + 2 H+ + (2E)-Decenoyl-[acp]  (cytosol)
   Genes: sau:SA0869

28. Enoyl-[Acyl-Carrier-Protein] Reductase (Nadph) (N-C10:0), EC 1.3.1.10, 2.3.1.85
   NADPH + 2 H+ + (2E)-Decenoyl-[acp] ⇌ NADP + Decanoyl-ACP  (cytosol)
   Genes: sau:SA0869

29. Crotonoyl-[Acyl-Carrier-Protein] Hydratase, EC 4.2.1.58
   (R)-3-Hydroxybutanoyl-[acyl-carrier protein] ⇌ But-2-enoyl-[acyl-carrier protein] + H2O  (cytosol)
   Genes: sau:SA1901

30. 2enoyl-acp reductase (c4:0), EC 1.3.1.9, 2.3.1.86
   NAD + Butyryl-ACP ⇌ NADH + 2 H+ + But-2-enoyl-[acyl-carrier protein]  (cytosol)
   Genes: sau:SA0869

31. Enoyl-[Acyl-Carrier-Protein] Reductase (Nadph) (N-C4:0), EC 1.3.1.10
   NADPH + 2 H+ + But-2-enoyl-[acyl-carrier protein] ⇌ NADP + Butyryl-ACP  (cytosol)
   Genes: sau:SA0869

32. Fatty-Acid Synthase, EC 2.3.1.85, 2.3.1.86, 4.2.1.58
   D-3-Hydroxydodecanoyl-[acp] ⇌ (2E)-Dodecenoyl-[acp] + H2O  (cytosol)
   Genes: sau:SA1901

33. Trans Dodec-2-Enoyl-[Acp] Reductase, EC 1.3.1.9, 2.3.1.86
   NAD + Dodecanoyl-ACP ⇌ NADH + 2 H+ + (2E)-Dodecenoyl-[acp]  (cytosol)
   Genes: sau:SA0869

34. Enoyl-[Acyl-Carrier-Protein] Reductase (Nadph) (N-C12:0), EC 1.3.1.10, 1.3.1.39, 2.3.1.85
   NADPH + 2 H+ + (2E)-Dodecenoyl-[acp] ⇌ NADP + Dodecanoyl-ACP  (cytosol)
   Genes: sau:SA0869

35. Fatty-Acid Synthase, EC 2.3.1.85, 2.3.1.86, 4.2.1.59
   HMA ⇌ (2E)-Tetradecenoyl-[acp] + H2O  (cytosol)
   Genes: sau:SA1901

36. C-acyltransferase(decarboxylating, oxoacyl- and enoyl-reducing), EC 1.3.1.9, 2.3.1.86
   NAD + Myristoyl-ACP ⇌ NADH + 2 H+ + (2E)-Tetradecenoyl-[acp]  (cytosol)
   Genes: sau:SA0869

37. C-acyltransferase(decarboxylating, oxoacyl- and enoyl-reducing and, EC 1.3.1.10, 2.3.1.85
   NADP + Myristoyl-ACP ⇌ NADPH + 2 H+ + (2E)-Tetradecenoyl-[acp]  (cytosol)
   Genes: sau:SA0869

38. Fatty-Acid Synthase, EC 2.3.1.85, 2.3.1.86, 4.2.1.61
   2 H+ + R-3-hydroxypalmitoyl-acyl-carrierprotein- ⇌ (2E)-Hexadecenoyl-[acp] + H2O  (cytosol)
   Genes: sau:SA1901

39. Hexadecanoyl-[Acyl-Carrier Protein:Malonyl-Coa, EC 1.3.1.10, 2.3.1.85
   NADPH + H+ + (2E)-Hexadecenoyl-[acp] ⇌ NADP + hexadecanoyl-acp  (cytosol)
   Genes: sau:SA0869

40. 2enoyl-acp reductase (c16:0), EC 1.3.1.9, 2.3.1.86
   NAD + hexadecanoyl-acp ⇌ NADH + H+ + (2E)-Hexadecenoyl-[acp]  (cytosol)
   Genes: sau:SA0869

Genes: saue:RSAU_001112, suu:M013TW_1713, sam:MW1480, saue:RSAU_001468, sau:SA1357, suu:M013TW_1626, sar:SAR1778, saue:RSAU_000859, dte:Dester_1016, orh:Ornrh_2321, sac:SACOL1245, suu:M013TW_1222, sau:SA1901, sau:SA0869, saue:RSAU_000528, bgm:CAL15_20670, saue:RSAU_000179

Subsystem: Fatty acid biosynthesis